gapfilled_cpd15793_c0 (C-CoMP-STC/GEM-mit1002): Benzoate degradation
Organism: an organism or community that the file does not name
8 reactions and 6 genes.
The model file names no subsystems; reactions are grouped by the subsystem or pathway that their identifiers have in BiGG, VMH, KEGG or MetaCyc, so a group may be only a fragment of its pathway.

- Formate + H+ + Oxopent-4-enoate <=> H2O + 2-Hydroxymuconic semialdehyde in the cytosol. 2-hydroxymuconate-semialdehyde formylhydrolase (EC 3.7.1.9), encoded by 2015.
- H2O + 3-oxoadipate-enol-lactone => H+ + 3-Oxoadipate in the cytosol. 4-Carboxymethylbut-3-en-4-olide enol-lactonohydrolase (EC 3.1.1.24), encoded by 3757 or 231.
- 5 H+ + Succinyl-CoA + 3-Oxoadipate <=> Succinate + 3-Oxoadipyl-CoA in the cytosol. Succinyl-CoA:3-oxoadipate CoA-transferase (EC 2.8.3.6), encoded by 1921 or 1922.
- NADH + O2 + H+ + Benzoate => NAD + cis-1,2-dihydroxybenzoate in the cytosol. benzoate 1,2-dioxygenase (EC 1.14.12.10), no gene assigned.
- NAD + cis-1,2-dihydroxybenzoate => NADH + CO2 + Catechol in the cytosol. (1R,6S)-1,6-dihydroxycyclohexa-2,4-diene-1-carboxylate:NAD+ oxidoreductase (decarboxylating) (EC 1.3.1.25), no gene assigned.
- O2 + Catechol => H+ + 2-Hydroxymuconic semialdehyde in the cytosol. Catechol:oxygen 2,3-oxidoreductase(decyclizing) (EC 1.13.11.2), encoded by 2013.
- O2 + Catechol => 2 H+ + cis,cis-Muconate in the cytosol. Catechol:oxygen 1,2-oxidoreductase(decyclizing) (EC 1.13.11.1), no gene assigned.
- H+ + Glutaconyl-1-CoA => CO2 + Crotonyl-CoA in the cytosol. Glutaconyl-1-CoA carboxy-lyase (EC 4.1.1.70, 7.2.4.e), no gene assigned.

Genes: 2013, 1921, 1922, 2015, 3757, 231